# Cornified envelope formation - Salmonella enterica subsp. enterica serovar Bovismorbificans
KEGG pathway senb04382
Organism: Salmonella enterica subsp. enterica serovar Bovismorbificans (Prokaryotes > Bacteria > Enterobacteria > Salmonella)
Derived from the reference map by orthology, which does not show that the pathway is active here.
Class: Organismal Systems > Development and regeneration

## Genes
* BN855_45010: O-Glycosyl hydrolase family 30 [K01201; EC 3.2.1.45]
* hutH (BN855_7620): histidine ammonia lyase [K01745; EC 4.3.1.3]
